One subsystem of SRR9275559.asm1 (Gibbons-Lab/2021_microbiome_course_data), a genome-scale metabolic model of an organism or community that the file does not name: 3 reactions and 7 genes.
The model file names no subsystems; reactions are grouped by the subsystem or pathway that their identifiers have in BiGG, VMH, KEGG or MetaCyc, so a group may be only a fragment of its pathway.

- ATP + Coenzyme A + Tetradecanoate (n-C14:0) => AMP + Diphosphate + Tetradecanoyl-CoA (n-C14:0CoA) in the cytosol. Fatty acid  CoA ligase  tetradecanoate, encoded by k141_26_20 or k141_30_25 or k141_31_90 or k141_38_9 or k141_72_12. MetaNetX MNXR99145.
- (S)-3-Hydroxybutanoyl-CoA <=> (R)-3-Hydroxybutyryl-CoA in the cytosol. 3 hydroxyacyl CoA dehydratase  3 hydroxybutanoyl CoA, encoded by k141_31_68.
- (R)-3-Hydroxybutyryl-CoA + H2O => (R)-3-Hydroxybutanoate + Coenzyme A + H+ in the cytosol. R hydroxy acyl CoA thioesterase  C40, encoded by k141_29_1.

Genes: k141_26_20, k141_30_25, k141_31_90, k141_38_9, k141_72_12, k141_31_68, k141_29_1

Subsystem: Fatty Acid Degradation